One subsystem of filtered-Reactions.tbl (DriesClose/Validation-PaRMMoSaHN), a genome-scale metabolic model of an organism or community that the file does not name: 21 reactions and 8 genes.

reaction | equation | compartment | EC | gene rule | PMID
(S)-malate hydro-lyase (fumarate-forming) | L-Malate <-> H2O + Fumarate | cytosol | 4.2.1.2 | EGBHEG_02865 or EGBHEG_15415 or EGBHEG_15620 | -
fumarate reductase | Fumarate + Menaquinol 8 -> Succinate + Menaquinone 8 | cytosol | 1.3.5.1 | EGBHEG_17090 or EGBHEG_17095 | -
fumarate reductase complex (i.e. FRD, involved in anaerobic respiration, repressed in aerobic respiration) | Succinate + Ubiquinone-8 -> Fumarate + Ubiquinol-8 | cytosol | 1.3.5.1 | EGBHEG_17090 or EGBHEG_17095 | -
fumarate reductase | Fumarate + 2-Demethylmenaquinol 8 -> Succinate + 2-Demethylmenaquinone 8 | cytosol | 1.3.5.1 | EGBHEG_17090 or EGBHEG_17095 | -
Succinic dehydrogenase | Succinate + Ubiquinone-6 -> Fumarate + Ubiquinol-6 | cytosol | 1.3.5.1 | EGBHEG_17090 or EGBHEG_17095 | -
succinate dehydrogenase (menaquinol 7:0 proton) | Fumarate [cytosol] + mql7 [extracellular space] <-> Succinate [cytosol] + Menaquinone 7 [extracellular space] | several | 1.3.5.1 | EGBHEG_17090 or EGBHEG_17095 | -
succinate dehydrogenase (methylmenaquinol 7: 0proton) | Fumarate [cytosol] + methymenaquinol 7 [extracellular space] -> Succinate [cytosol] + methylmenaquinone 7 [extracellular space] | several | 1.3.5.1 | EGBHEG_17090 or EGBHEG_17095 | -
citrate hydroxymutase | Citrate <-> Isocitrate | cytosol | 4.2.1.3, 4.2.1.4 | EGBHEG_22805 or EGBHEG_23950 | -
Isocitrate:NADP+ oxidoreductase (decarboxylating) | NADP + Isocitrate -> CO2 + 2-Oxoglutarate + NADPH | cytosol | 1.1.1.42 | EGBHEG_10395 | -
Isocitrate:NADP+ oxidoreductase (decarboxylating) | NADP + Isocitrate <-> H+ + NADPH + Oxalosuccinate | cytosol | 1.1.1.42 | EGBHEG_10395 | -
oxalosuccinate carboxy-lyase (2-oxoglutarate-forming) | H+ + Oxalosuccinate -> CO2 + 2-Oxoglutarate | cytosol | 1.1.1.42 | EGBHEG_10395 | -
Isocitrate:NADP+ oxidoreductase | NADP + D-threo-Isocitric acid <-> H+ + NADPH + Oxalosuccinate | cytosol | 1.1.1.42 | EGBHEG_10395 | -
Isocitrate:NADP+ oxidoreductase | NADP + D-erythro-Isocitric acid <-> H+ + NADPH + Oxalosuccinate | cytosol | 1.1.1.42 | EGBHEG_10395 | -
isocitrate hydro-lyase (cis-aconitate-forming) | Isocitrate <-> H2O + cis-Aconitate | cytosol | 4.2.1.3, 4.2.1.4 | EGBHEG_22805 or EGBHEG_23950 | -
citrate hydro-lyase (cis-aconitate-forming) | Citrate <-> H2O + cis-Aconitate | cytosol | 4.2.1.3, 4.2.1.4 | EGBHEG_22805 or EGBHEG_23950 | -
isocitrate hydro-lyase (cis-aconitate-forming) | D-threo-Isocitric acid <-> H2O + cis-Aconitate | cytosol | 4.2.1.3, 4.2.1.4 | EGBHEG_22805 or EGBHEG_23950 | -
isocitrate hydro-lyase (cis-aconitate-forming) | D-erythro-Isocitric acid <-> H2O + cis-Aconitate | cytosol | 4.2.1.3, 4.2.1.4 | EGBHEG_22805 or EGBHEG_23950 | -
citrate hydroxymutase | Citrate <-> D-threo-Isocitric acid | cytosol | 4.2.1.3, 4.2.1.4 | EGBHEG_22805 or EGBHEG_23950 | -
Isocitrate:NADP+ oxidoreductase (decarboxylating) | NADP + D-threo-Isocitric acid -> CO2 + 2-Oxoglutarate + NADPH | cytosol | 1.1.1.42 | EGBHEG_10395 | -
citrate hydroxymutase | Citrate <-> D-erythro-Isocitric acid | cytosol | 4.2.1.3, 4.2.1.4 | EGBHEG_22805 or EGBHEG_23950 | -
Isocitrate:NADP+ oxidoreductase (decarboxylating) | NADP + D-erythro-Isocitric acid -> CO2 + 2-Oxoglutarate + NADPH | cytosol | 1.1.1.42 | EGBHEG_10395 | -

Subsystem: partial TCA cycle (obligate autotrophs)